Glycolysis / Gluconeogenesis in an organism or community that the file does not name
Subsystem of Tdel_smetana (saranicolesousa/S4WC), a genome-scale metabolic model of an organism or community that the file does not name. It holds 21 reactions and 20 genes.
The model file names no subsystems; reactions are grouped by the subsystem or pathway that their identifiers have in BiGG, VMH, KEGG or MetaCyc, so a group may be only a fragment of its pathway.

- (S)-lactate + NAD(1-) → H+ + NADH(2-) + pyruvate in the cytosol. (S)-Lactate:NAD+ oxidoreductase (1.1.1.27), encoded by CCE91592 or CCE92825 or CCE94308.
- acetaldehyde + H2O + NAD(1-) → acetate + 2 H+ + NADH(2-) in the cytosol. Acetaldehyde:NAD+ oxidoreductase (1.2.1.3|1.2.1.5), encoded by CCE89546 or CCE94304 or CCE94042.
- acetate + ATP(4-) + coenzyme A(4-) → acetyl-CoA(4-) + AMP(2-) + diphosphate(3-) in the cytosol. Acetate:CoA ligase (AMP-forming) (6.2.1.1), encoded by CCE94295.
- acetaldehyde + H2O + NADP(3-) → acetate + 2 H+ + NADPH(4-) in the cytosol. Acetaldehyde:NADP+ oxidoreductase(1.2.1.4|1.2.1.5|1.2.1.-), encoded by CCE89546 or CCE94304 or CCE94042.
- acetaldehyde + H2O + NADP(3-) → acetate + 2 H+ + NADPH(4-) in the mitochondrion. Acetaldehyde:NADP+ oxidoreductase(1.2.1.4|1.2.1.5|1.2.1.-), encoded by CCE89546 or CCE94304 or CCE94042.
- acetaldehyde + H+ + NADH(2-) ⇌ ethanol + NAD(1-) in the mitochondrion. ethanol:NAD+ oxidoreductase (1.1.1.1|1.1.1.71), encoded by CCE93846.
- acetaldehyde + H2O + NAD(1-) → acetate + 2 H+ + NADH(2-) in the mitochondrion. Acetaldehyde:NAD+ oxidoreductase (1.2.1.3|1.2.1.5), encoded by CCE89546 or CCE94304 or CCE94042.
- D-glyceraldehyde 3-phosphate(2-) + NAD(1-) + phosphate → 3-phosphonato-D-glyceroyl phosphate(4-) + H+ + NADH(2-) in the cytosol. D-glyceraldehyde-3-phosphate:NAD+ oxidoreductase (phosphorylating) (1.2.1.12|1.2.1.59), encoded by CCE89546 or CCE94304 or CCE94042.
- 3-phosphonato-D-glyceroyl phosphate(4-) + ADP(3-) ⇌ 3-phosphonato-D-glycerate(3-) + ATP(4-) in the cytosol. ATP:3-phospho-D-glycerate 1-phosphotransferase (2.7.2.3), encoded by CCE90704.
- 3-phosphonato-D-glycerate(3-) ⇌ 2-phosphonato-D-glycerate(3-) in the cytosol. D-phosphoglycerate 2.3-phosphomutase (5.4.2.11|5.4.2.12), encoded by CCE90493.
- 2-phosphonato-D-glycerate(3-) ⇌ H2O + phosphonatoenolpyruvate in the cytosol. 2-phospho-D-glycerate hydro-lyase (phosphoenolpyruvate-forming) (4.2.1.11), encoded by CCE93453.
- ADP(3-) + H+ + phosphonatoenolpyruvate → ATP(4-) + pyruvate in the cytosol. ATP:pyruvate 2-O-phosphotransferase (2.7.1.40), encoded by CCE94265.
- ATP(4-) + alpha-D-glucose → ADP(3-) + alpha-D-glucose 6-phosphate(2-) + H+ in the cytosol. ATP:D-glucose 6-phosphotransferase (2.7.1.1|2.7.1.2), encoded by CCE91559 or CCE92233.
- alpha-D-glucose 6-phosphate(2-) ⇌ beta-D-fructofuranose 6-phosphate(2-) in the cytosol. D-Glucose 6-phosphate ketol-isomerase (5.3.1.9), encoded by CCE90428.
- ATP(4-) + beta-D-fructofuranose 6-phosphate(2-) → ADP(3-) + beta-D-fructofuranose 1,6-bisphosphate(4-) + H+ in the cytosol. ATP:D-fructose-6-phosphate 1-phosphotransferase (2.7.1.11), encoded by CCE92233 or CCE91559.
- beta-D-fructofuranose 1,6-bisphosphate(4-) + H2O → beta-D-fructofuranose 6-phosphate(2-) + phosphate in the cytosol. D-Fructose 1.6-bisphosphate 1-phosphohydrolase (3.1.3.11), encoded by CCE92388.
- beta-D-fructofuranose 1,6-bisphosphate(4-) ⇌ glycerone phosphate + D-glyceraldehyde 3-phosphate(2-) in the cytosol. D-fructose-1.6-bisphosphate D-glyceraldehyde-3-phosphate-lyase (glycerone-phosphate-forming) (4.1.2.13), encoded by CCE90795.
- glycerone phosphate ⇌ D-glyceraldehyde 3-phosphate(2-) in the cytosol. D-glyceraldehyde-3-phosphate aldose-ketose-isomerase (5.3.1.1), encoded by CCE91922.
- alpha-D-glucose 6-phosphate(2-) ⇌ alpha-D-glucose 1-phosphate(2-) in the cytosol. D-Glucose 1-phosphate 1.6-phosphomutase (5.4.2.2|5.4.2.5), encoded by CCE90186.
- ATP(4-) + oxaloacetate(2-) → ADP(3-) + CO2 + phosphonatoenolpyruvate in the cytosol. ATP:oxaloacetate carboxy-lyase (transphosphorylating phosphoenolpyruvate-forming) (4.1.1.49), encoded by CCE90341.
- ATP(4-) + coenzyme A(4-) + pentanoate → AMP(2-) + diphosphate(3-) + pentanoyl-CoA(4-) in the cytosol. short-chain-fatty-acid---CoA ligase (EC 6.2.1.1), encoded by CCE94295.